Chlorocyclohexane and chlorobenzene degradation - Sporosarcina sp. P37
KEGG pathway spop00361
Organism: Sporosarcina sp. P37 (Prokaryotes > Bacteria > Bacilli > Sporosarcina)
Derived from the reference map by orthology, which does not show that the pathway is active here.
Class: Metabolism > Xenobiotics biodegradation and metabolism

Reactions:
  Chloroacetic acid => Glycolate. Chloroacetic acid + H2O <=> Glycolate + Hydrochloric acid (R05287, EC 3.8.1.2). Catalysed by 2-haloacid dehalogenase: SporoP37_13225.
  4-Chlorocatechol => 5-Chloro-2-hydroxymuconic semialdehyde. 4-Chlorocatechol + Oxygen <=> 5-Chloro-2-hydroxymuconic semialdehyde (R05406, EC 1.13.11.2). Catalysed by catechol 2,3-dioxygenase: SporoP37_03775.
